Path2Models BMID000000140788: Reactions with no subsystem (part 2 of 5)
Organism: Kytococcus sedentarius (strain ATCC 14392 / DSM 20547 / CCM 314 / 541)
633 reactions and 399 genes.

- L-glutamine residue + sn-glycerol 3-phosphate(2-) ⇌ an ubiquinol + glycerone phosphate in the intracellular. MNXR63900_i (EC 1.1.5.3), no gene assigned.
- 2 a reduced c-type cytochrome + L-glutamine residue ⇌ an ubiquinol + 2 ferricytochrome c in the intracellular. MNXR61449_i (EC 1.10.2.2), no gene assigned.
- H2O + pyruvate + L-glutamine residue ⇌ CO(2) + an ubiquinol + acetate in the intracellular. MNXR62394_i (EC 1.2.5.1), encoded by MetaCyc_GI4L_234_MONOMER or MetaCyc_GI4L_235_MONOMER or MetaCyc_GI4L_450_MONOMER or MetaCyc_GI4L_451_MONOMER or MetaCyc_GI4L_854_MONOMER.
- (S)-dihydroorotate + L-glutamine residue ⇌ an ubiquinol + orotate in the intracellular. MNXR63948_i (EC 1.3.5.2, 1.3.99.11), encoded by MetaCyc_GI4L_785_MONOMER.
- succinate(2-) + L-glutamine residue ⇌ an ubiquinol + fumarate(2-) in the intracellular. MNXR64189_i (EC 1.3.5.1), encoded by MetaCyc_GI4L_2320_MONOMER or MetaCyc_GI4L_2321_MONOMER or MetaCyc_GI4L_2322_MONOMER.
- AH2 + fumarate(2-) ⇌ succinate(2-) + an oxidized electron acceptor in the intracellular. succinate:acceptor oxidoreductase (EC 1.3.99.1), encoded by Ksed_23320 or Ksed_23330 or Ksed_23340 or MetaCyc_GI4L_2320_MONOMER or MetaCyc_GI4L_2322_MONOMER. KEGG R00412.
- 2 H(+) + 2-iminoacetate + 5'-deoxyadenosine + L-methionine zwitterion + 4-methylphenol + an oxidized electron acceptor ⇌ S-adenosyl-L-methionine + AH2 + L-tyrosine zwitterion in the intracellular. MNXR57578_i (EC 4.1.99.19), no gene assigned.
- chloroacetaldehyde + AH2 ⇌ 2-chloroethanol + an oxidized electron acceptor in the intracellular. MNXR62038_i (EC 1.1.99.-), encoded by MetaCyc_GI4L_2482_MONOMER.
- H(+) + formate + an oxidized electron acceptor ⇌ CO(2) + AH2 in the intracellular. formate:acceptor oxidoreductase (EC 1.1.99.33), encoded by MetaCyc_GI4L_418_MONOMER. KEGG R09481.
- H(+) + 2-acetyllactate + an oxidized electron acceptor ⇌ CO(2) + butane-2,3-dione + AH2 in the intracellular. MNXR63289_i, no gene assigned.
- AH2 + benzoylsuccinyl-CoA ⇌ 2-carboxymethyl-3-hydroxyphenylpropionyl-CoA + an oxidized electron acceptor in the intracellular. MNXR63676_i, encoded by MetaCyc_GI4L_190_MONOMER or MetaCyc_GI4L_1805_MONOMER or MetaCyc_GI4L_2610_MONOMER.
- AH2 + 3-(cyclohexa-1,3-dien-1-yl)-2-oxopropanoate ⇌ an oxidized electron acceptor + 3-[(1S)-cyclohex-3-en-1-yl)]-2-oxopropanoate in the intracellular. MNXR62455_i, no gene assigned.
- AH2 + prephenate ⇌ dehydroprephenate + an oxidized electron acceptor in the intracellular. MNXR62454_i, no gene assigned.
- H(+) + dehydroprephenate ⇌ CO(2) + H2O + 3-(cyclohexa-1,3-dien-1-yl)-2-oxopropanoate in the intracellular. MNXR21674_i, no gene assigned.
- H(+) + 2-carboxyl-cerotoyl-CoA ⇌ hexacosanoyl-CoA + CO(2) in the intracellular. MNXR64061_i (EC 6.4.1.3), encoded by MetaCyc_GI4L_830_MONOMER.
- H(+) + a reduced hydrogenase 3 + CO(2) ⇌ an oxidized hydrogenase 3 + formate in the intracellular. MNXR22038_i, encoded by MetaCyc_GI4L_418_MONOMER.
- 2 H(+) + a reduced hydrogenase 3 ⇌ an oxidized hydrogenase 3 + H2 in the intracellular. MNXR62576_i, no gene assigned.
- H(+) + N(2)-formyl-N(1)-(5-phospho-D-ribosyl)glycinamide(2-) + ADP + phosphate ⇌ ATP + formate + N(1)-(5-phospho-D-ribosyl)glycinamide(1-) in the intracellular. glycinamide ribonucleotide transformylase (EC 2.1.2.-), encoded by MetaCyc_GI4L_837_MONOMER. KEGG R06974.
- H2O + GTP ⇌ H(+) + diphosphate(3-) + 7,8-dihydro-D-neopterin 2',3'-cyclic phosphate(1-) + formate in the intracellular. MNXR20824_i (EC 3.5.4.n2), encoded by MetaCyc_GI4L_1922_MONOMER or MetaCyc_GI4L_1925_MONOMER or MetaCyc_GI4L_1990_MONOMER or MetaCyc_GI4L_1992_MONOMER.
- H2O + N-formylkynurenine ⇌ 3 H(+) + L-kynurenine zwitterion + formate in the intracellular. MNXR37029_i (EC 3.5.1.9), encoded by MetaCyc_GI4L_994_MONOMER.
- 3 H(+) + 5'-deoxyadenosine + formate + L-methionine zwitterion + 4-amino-2-methyl-5-phosphonatomethylpyrimidine(2-) + carbon monoxide ⇌ S-adenosyl-L-methionine + 5-amino-1-(5-phosphonato-D-ribosyl)imidazol-3-ium in the intracellular. MNXR57577_i (EC 4.1.99.17), encoded by MetaCyc_GI4L_1963_MONOMER.
- H(+) + S-adenosyl-L-homocysteine + an N1-methyladenine58 in tRNA ⇌ S-adenosyl-L-methionine + an adenine58 in tRNA in the intracellular. MNXR57544_i (EC 2.1.1.220), encoded by MetaCyc_GI4L_1390_MONOMER.
- H(+) + menaquinol-10 + S-adenosyl-L-homocysteine ⇌ S-adenosyl-L-methionine + demethylmenaquinol-10 in the intracellular. MNXR23773_i (EC 2.1.1.163), encoded by MetaCyc_GI4L_2132_MONOMER.
- H(+) + diphosphate(3-) + CO(2) + demethylmenaquinol-10 ⇌ H(+) + all-trans-decaprenyl diphosphate + 1,4-dihydroxy-2-naphthoate in the intracellular. MNXR63732_i (EC 2.5.1.74), no gene assigned.
- H(+) + all-trans-Heptaprenyl diphosphate + 1,4-dihydroxy-2-naphthoate ⇌ diphosphate(3-) + CO(2) + demethylmenaquinol-7 in the intracellular. MNXR63708_i (EC 2.5.1.74), encoded by MetaCyc_GI4L_2416_MONOMER.
- H(+) + menaquinol-7 + S-adenosyl-L-homocysteine ⇌ S-adenosyl-L-methionine + demethylmenaquinol-7 in the intracellular. MNXR62488_i (EC 2.1.1.163), encoded by MetaCyc_GI4L_2132_MONOMER.
- H(+) + menaquinol-9 + S-adenosyl-L-homocysteine ⇌ S-adenosyl-L-methionine + demethylmenaquinol-9 in the intracellular. MNXR23702_i (EC 2.1.1.163), encoded by MetaCyc_GI4L_2132_MONOMER.
- H(+) + menaquinol-11 + S-adenosyl-L-homocysteine ⇌ S-adenosyl-L-methionine + demethylmenaquinol-11 in the intracellular. MNXR23774_i (EC 2.1.1.163), encoded by MetaCyc_GI4L_2132_MONOMER.
- H(+) + diphosphate(3-) + CO(2) + demethylmenaquinol-11 ⇌ H(+) + all-trans-undecaprenyl diphosphate(3-) + 1,4-dihydroxy-2-naphthoate in the intracellular. MNXR63733_i (EC 2.5.1.74), no gene assigned.
- S-adenosyl-L-homocysteine + a menaquinone ⇌ a demethylmenaquinone + S-adenosyl-L-methionine in the intracellular. MNXR52141_i (EC 2.1.1.-, 2.1.1.163), encoded by MetaCyc_GI4L_2132_MONOMER.
- H(+) + menaquinol-13 + S-adenosyl-L-homocysteine ⇌ S-adenosyl-L-methionine + demethylmenaquinol-13 in the intracellular. MNXR23778_i (EC 2.1.1.163), encoded by MetaCyc_GI4L_2132_MONOMER.
- H(+) + menaquinol-12 + S-adenosyl-L-homocysteine ⇌ S-adenosyl-L-methionine + demethylmenaquinol-12 in the intracellular. MNXR23775_i (EC 2.1.1.163), encoded by MetaCyc_GI4L_2132_MONOMER.
- H(+) + menaquinone-7 + S-adenosyl-L-homocysteine ⇌ demethylmenaquinone-7 + S-adenosyl-L-methionine in the intracellular. MNXR23690_i (EC 2.1.1.163), no gene assigned.
- H(+) + S-adenosyl-L-homocysteine + menaquinol-8 ⇌ S-adenosyl-L-methionine + 2-demethylmenaquinol-8 in the intracellular. MNXR710_i (EC 2.1.1.163), encoded by MetaCyc_GI4L_2132_MONOMER.
- H(+) + S-adenosyl-L-homocysteine + menaquinol-6 ⇌ S-adenosyl-L-methionine + demethylmenaquinol-6 in the intracellular. MNXR23710_i (EC 2.1.1.163), encoded by MetaCyc_GI4L_2132_MONOMER.
- H(+) + 5-methoxy-2-methyl-3-octaprenylhydroquinone + S-adenosyl-L-homocysteine ⇌ S-adenosyl-L-methionine + 6-methoxy-2-octaprenylhydroquinone in the intracellular. MNXR36762_i (EC 2.1.1.201), encoded by MetaCyc_GI4L_2132_MONOMER.
- S-adenosyl-L-homocysteine + N7-methylguanine46 in tRNA ⇌ guanine46 in tRNA + S-adenosyl-L-methionine in the intracellular. MNXR24845_i (EC 2.1.1.33), encoded by MetaCyc_GI4L_1158_MONOMER.
- H(+) + S-adenosyl-L-homocysteine + N1-methylguanine9 in tRNA ⇌ guanine9 in tRNA + S-adenosyl-L-methionine in the intracellular. MNXR57541_i (EC 2.1.1.221), encoded by MetaCyc_GI4L_1102_MONOMER.
- H(+) + S-adenosyl-L-homocysteine + N1-methylguanine37 in tRNA ⇌ guanine37 in tRNA + S-adenosyl-L-methionine in the intracellular. MNXR57540_i (EC 2.1.1.228), encoded by MetaCyc_GI4L_1102_MONOMER.
- H(+) + biotin + 2 5'-deoxyadenosine + 2 L-methionine zwitterion + an unsulfurated sulfur acceptor ⇌ dethiobiotin(1-) + 2 S-adenosyl-L-methionine + S-sulfanyl-[acceptor] in the intracellular. MNXR49040_i (EC 2.8.1.6), encoded by MetaCyc_GI4L_2637_MONOMER.
- an L-cysteine desulfurase + S-sulfanyl-[acceptor] ⇌ an [L-cysteine desulfurase]-S-sulfanyl-L-cysteine + a sulfur acceptor in the intracellular. MNXR49618_i, encoded by MetaCyc_GI4L_970_MONOMER or MetaCyc_GI4L_1333_MONOMER.
- AMP + an L-cysteine desulfurase + a thiocarboxy-adenylated-[ThiS-Protein] ⇌ an [L-cysteine desulfurase]-S-sulfanyl-L-cysteine + a carboxy-adenylated-[ThiS sulfur-carrier protein] in the intracellular. MNXR22265_i, no gene assigned.
- a carboxy-adenylated small subunit of molybdopterin synthase + an [L-cysteine desulfurase]-S-sulfanyl-L-cysteine ⇌ a thiocarboxylated small subunit of molybdopterin synthase + AMP + an L-cysteine desulfurase in the intracellular. MNXR22178_i (EC 2.8.1.11), no gene assigned.
- 2 a small subunit of molybdopterin synthase + molybdopterin(3-) ⇌ 2 a thiocarboxylated small subunit of molybdopterin synthase + precursor Z + H2O in the intracellular. MNXR63500_i (EC 2.8.1.12), encoded by MetaCyc_GI4L_1921_MONOMER or MetaCyc_GI4L_1988_MONOMER.
- diphosphate(3-) + precursor Z ⇌ GTP in the intracellular. MNXR9544_i (EC 4.1.99.18), encoded by MetaCyc_GI4L_1922_MONOMER.
- L-cysteine zwitterion + an L-cysteine desulfurase ⇌ L-alanine zwitterion + an [L-cysteine desulfurase]-S-sulfanyl-L-cysteine in the intracellular. MNXR24160_i (EC 2.8.1.7), encoded by MetaCyc_GI4L_970_MONOMER or MetaCyc_GI4L_1333_MONOMER.
- L-cysteine zwitterion + a [ThiI sulfur-carrier protein]-L-cysteine ⇌ a [ThiI sulfur-carrier protein]-S-sulfanylcysteine + L-alanine zwitterion in the intracellular. MNXR49832_i (EC 2.8.1.7), encoded by MetaCyc_GI4L_970_MONOMER or MetaCyc_GI4L_1333_MONOMER.
- a ThiI sulfur-carrier protein + AMP + a thiocarboxy-adenylated-[ThiS-Protein] ⇌ a [ThiI sulfur-carrier protein]-S-sulfanylcysteine + a carboxy-adenylated-[ThiS sulfur-carrier protein] in the intracellular. MNXR24016_i, no gene assigned.
- H(+) + L-cysteine zwitterion + a sulfur acceptor ⇌ L-alanine zwitterion + S-sulfanyl-[acceptor] in the intracellular. MNXR62633_i (EC 2.8.1.7), encoded by MetaCyc_GI4L_970_MONOMER or MetaCyc_GI4L_1333_MONOMER.
- H(+) + S-adenosyl-L-homocysteine + 5'-deoxyadenosine + L-methionine zwitterion + an unsulfurated sulfur acceptor + 2-methylthio-N-6-isopentyl adenosine-37 tRNA ⇌ 2 S-adenosyl-L-methionine + N-6-isopentyl adenosine-37 tRNA + S-sulfanyl-[acceptor] in the intracellular. MNXR49860_i (EC 2.8.1.-), encoded by MetaCyc_GI4L_1757_MONOMER.
- H(+) + N2-methylguanine1207 in 16S rRNA + S-adenosyl-L-homocysteine ⇌ guanine1207 in 16S rRNA + S-adenosyl-L-methionine in the intracellular. MNXR57387_i (EC 2.1.1.172), encoded by MetaCyc_GI4L_1744_MONOMER.
- 5'-deoxy-5'-fluoroadenosine + L-methionine zwitterion ⇌ S-adenosyl-L-methionine + fluoride in the intracellular. S-adenosyl-L-methionine:fluoride adenosyltransferase (EC 2.5.1.63), no gene assigned. KEGG R09637.
- 2 5'-deoxyadenosine + 2 L-methionine zwitterion + a [lipoyl-carrier protein] N6-lipoyl-L-lysine ⇌ 2 S-adenosyl-L-methionine + a [lipoyl-carrier protein] N6-octanoyl-L-lysine + 2 hydrogen sulfide in the intracellular. MNXR63990_i (EC 2.8.1.8), encoded by MetaCyc_GI4L_1631_MONOMER.
- ATP + octanoate + lipoylprotein ⇌ diphosphate(3-) + AMP + a [lipoyl-carrier protein] N6-octanoyl-L-lysine in the intracellular. MNXR63877_i, no gene assigned.
- an octanoyl-[acp] + lipoylprotein ⇌ a [lipoyl-carrier protein] N6-octanoyl-L-lysine + holo-[acyl-carrier protein] in the intracellular. MNXR63989_i (EC 2.3.1.181), encoded by MetaCyc_GI4L_1630_MONOMER.
- H2O + a palmitoyl-[acp] ⇌ H(+) + palmitate + holo-[acyl-carrier protein] in the intracellular. MNXR37887_i (EC 3.1.2.14), no gene assigned.
- CO(2) + a 3-oxo-myristoyl-[acp] + holo-[acyl-carrier protein] ⇌ a dodecanoyl-[acp] + a malonyl-[acp] in the intracellular. MNXR37884_i (EC 2.3.1.41), no gene assigned.
- CO(2) + a 3-oxo-dodecanoyl-[acp] + holo-[acyl-carrier protein] ⇌ a decanoyl-[acp] + a malonyl-[acp] in the intracellular. MNXR37883_i (EC 2.3.1.41), no gene assigned.
- H(+) + NADH(2-) + a trans-Δ2-decenoyl-[acp] ⇌ a decanoyl-[acp] + NAD(+) in the intracellular. MNXR23951_i (EC 1.3.1.9), no gene assigned.
- H(+) + NADH(2-) + 3,24-dioxocholest-4-en-26-oyl-CoA ⇌ NAD(+) + 24-hydroxy-3-oxocholest-4-en-26-oyl-CoA in the intracellular. MNXR22320_i (EC 1.1.1.35), encoded by MetaCyc_GI4L_190_MONOMER or MetaCyc_GI4L_1805_MONOMER or MetaCyc_GI4L_2610_MONOMER.
- H(+) + NADH(2-) + 3,22-dioxochol-4-en-24-oyl-CoA ⇌ NAD(+) + 22-hydroxy-3-oxochol-4-en-24-oyl-CoA in the intracellular. MNXR22324_i (EC 1.1.1.35), encoded by MetaCyc_GI4L_190_MONOMER or MetaCyc_GI4L_1805_MONOMER or MetaCyc_GI4L_2610_MONOMER.
- H(+) + NADH(2-) + acetoacetyl-CoA ⇌ (S)-3-hydroxybutanoyl-CoA(4-) + NAD(+) in the intracellular. MNXR62429_i (EC 1.1.1.35), encoded by MetaCyc_GI4L_190_MONOMER or MetaCyc_GI4L_1805_MONOMER or MetaCyc_GI4L_2610_MONOMER.
- H2O + NAD(+) + a primary alcohol ⇌ H(+) + NADH(2-) + alkyl hydroperoxide in the intracellular. MNXR62107_i (EC 1.8.1.-), encoded by MetaCyc_GI4L_316_MONOMER.
- thioredoxin + alkyl hydroperoxide ⇌ thioredoxin disulfide + H2O + a primary alcohol in the intracellular. MNXR63926_i (EC 1.11.1.15), encoded by MetaCyc_GI4L_315_MONOMER or MetaCyc_GI4L_999_MONOMER.
- [protein]-disulfide + H2O + a primary alcohol ⇌ alkyl hydroperoxide + 2 peptidyl-cysteine in the intracellular. MNXR61450_i (EC 1.11.1.15), encoded by MetaCyc_GI4L_315_MONOMER or MetaCyc_GI4L_999_MONOMER.
- a DNA containing 6-O-methylguanine + peptidyl-cysteine ⇌ DNA (without 6-O-methylguanine) + a protein-S-methyl-L-cysteine in the intracellular. MNXR61487_i (EC 2.1.1.63), encoded by MetaCyc_GI4L_643_MONOMER or MetaCyc_GI4L_2455_MONOMER.
- a primary alcohol + phosphate ⇌ phosphate monoester (0) + H2O in the intracellular. phosphate-monoester phosphohydrolase (EC 3.1.3.1, 3.1.3.2), encoded by MetaCyc_GI4L_106_MONOMER or MetaCyc_GI4L_1743_MONOMER. KEGG R00626.
- H2O + an oxidized flavoprotein + a primary alcohol ⇌ a reduced flavoprotein + A + dioxygen in the intracellular. alkane,reduced-flavoprotein:oxygen oxidoreductase (RH-hydroxylating) (EC 1.14.14.1), encoded by MetaCyc_GI4L_2233_MONOMER or MetaCyc_GI4L_2570_MONOMER. KEGG R04122.
- H(+) + alkylmercury ⇌ Hg(2+) + A in the intracellular. alkylmercury mercuric-lyase (alkane-forming) (EC 4.99.1.2), encoded by MetaCyc_GI4L_2551_MONOMER. KEGG R03529.
- H(+) + mercury(0) + NADP(+) ⇌ Hg(2+) + NADPH in the intracellular. Hg:NADP+ oxidoreductase (EC 1.16.1.1), encoded by MetaCyc_GI4L_2550_MONOMER. KEGG R02807.
- H(+) + phenylmercury acetate ⇌ Hg(2+) + benzene + acetate in the intracellular. MNXR20754_i (EC 4.99.1.2), encoded by MetaCyc_GI4L_2551_MONOMER.
- 2 H(+) + acetate + L-selenocysteine zwitterion ⇌ H(+) + O-acetyl-L-serine zwitterion + hydrogen selenide in the intracellular. O3-Acetyl-L-serine acetate-lyase (adding hydrogen sulfide) (EC 2.5.1.47), encoded by MetaCyc_GI4L_2606_MONOMER. KEGG R03601.
- acetate + a 2,3,4-saturated fatty acyl CoA ⇌ acetyl-CoA(4-) + fatty acid anion in the intracellular. MNXR61847_i (EC 2.8.3.8), encoded by MetaCyc_GI4L_845_MONOMER.
- H(+) + fatty acid anion + phosphate ⇌ acyl monophosphate + H2O in the intracellular. Acyl phosphate phosphohydrolase (EC 3.6.1.7), encoded by MetaCyc_GI4L_1087_MONOMER. KEGG R00539.
- H2O + fatty aldehyde + NAD(+) ⇌ H(+) + NADH(2-) + fatty acid anion in the intracellular. MNXR63220_i (EC 1.2.1.3), encoded by MetaCyc_GI4L_973_MONOMER or MetaCyc_GI4L_1016_MONOMER or MetaCyc_GI4L_1096_MONOMER or MetaCyc_GI4L_1479_MONOMER or MetaCyc_GI4L_2480_MONOMER.
- H2O + monocarboxylic acid amide ⇌ H(+) + NH4(+) + fatty acid anion in the intracellular. Monocarboxylic acid amide amidohydrolase (EC 3.5.1.4), encoded by MetaCyc_GI4L_2326_MONOMER. KEGG R03909.
- H2O + acyl-CoA ⇌ H(+) + CoA + fatty acid anion in the intracellular. Acyl-CoA hydrolase (EC 3.1.2.18, 3.1.2.19, 3.1.2.20), encoded by MetaCyc_GI4L_890_MONOMER or MetaCyc_GI4L_1498_MONOMER. KEGG R00383.
- 2 H(+) + H2O + dioxygen + 4-Imidazolone-5-propanoate ⇌ NH4(+) + formate + 4-oxoglutaramate in the intracellular. MNXR63351_i, no gene assigned.
- ADP + an N10-formyl-tetrahydrofolate + phosphate ⇌ a tetrahydrofolate-glutamate + ATP + formate in the intracellular. MNXR22734_i (EC 6.3.4.3), encoded by MetaCyc_GI4L_1293_MONOMER.
- H2O + formyl-isoglutamine ⇌ formate + L-isoglutamine in the intracellular. MNXR22864_i, no gene assigned.
- H(+) + formate + mycothiol ⇌ S-formylmycothiol + H2O in the intracellular. MNXR3633_i, no gene assigned.
- H2O + formyl-L-methionyl peptide ⇌ H(+) + formate + methionyl peptide in the intracellular. Formyl-L-methionyl peptide amidohydrolase (EC 3.5.1.88), encoded by MetaCyc_GI4L_2595_MONOMER. KEGG R05635.
- H2O + GTP ⇌ H(+) + formate + 7,8-dihydroneopterin 3'-triphosphate(4-) in the intracellular. GTP 7,8-8,9-dihydrolase (EC 3.5.4.16), encoded by MetaCyc_GI4L_1922_MONOMER or MetaCyc_GI4L_1925_MONOMER or MetaCyc_GI4L_1990_MONOMER or MetaCyc_GI4L_1992_MONOMER or MetaCyc_GI4L_2465_MONOMER. KEGG R00424.
- a tetrahydrofolate-glutamate + ATP + L-glutamate ⇌ a tetrahydrofolate-glutamate + ADP + phosphate in the intracellular. MNXR37108_i (EC 6.3.2.17), encoded by MetaCyc_GI4L_912_MONOMER.
- H2O + [tRNAArg2]-adenosine34 ⇌ NH4(+) + [tRNAArg2]-inosine34 in the intracellular. MNXR24109_i (EC 3.5.4.-), encoded by MetaCyc_GI4L_2591_MONOMER.
- N-acetylmuramoyl-L-alanyl-D-isoglutaminyl-N-(β-D-asparatyl)-L-lysyl-D-alanine-diphosphoundecaprenyl-N-acetylglucosamine + NH4(+) ⇌ N-acetylmuramoyl-L-alanyl-D-isoglutaminyl-N-(β-D-asparaginyl)-L-lysyl-D-alanine-diphosphoundecaprenyl-N-acetylglucosamine + H2O in the intracellular. MNXR21402_i, no gene assigned.
- H(+) + a peptidoglycan dimer (tetrapeptide) + Undecaprenyl diphosphate ⇌ 2 N-acetylmuramoyl-L-alanyl-D-isoglutaminyl-N-(β-D-asparaginyl)-L-lysyl-D-alanine-diphosphoundecaprenyl-N-acetylglucosamine in the intracellular. MNXR62355_i (EC 2.4.1.129), no gene assigned.
- H(+) + N-acetylmuramoyl-L-alanyl-D-glutamyl-L-lysyl-D-alanine-diphosphoundecaprenyl-N-acetylglucosamine + NH4(+) ⇌ H(+) + N-acetylmuramoyl-L-alanyl-D-isoglutaminyl-L-lysyl-D-alanyl-diphosphoundecaprenyl-N-acetylglucosamine + H2O in the intracellular. MNXR21404_i, no gene assigned.
- H(+) + N-acetylmuramoyl-L-alanyl-D-isoglutaminyl-N-(β-D-asparatyl)-L-lysyl-D-alanine-diphosphoundecaprenyl-N-acetylglucosamine + ADP + phosphate ⇌ N-acetylmuramoyl-L-alanyl-D-isoglutaminyl-L-lysyl-D-alanyl-diphosphoundecaprenyl-N-acetylglucosamine + ATP + D-aspartate(1-) in the intracellular. MNXR21403_i (EC 6.3.1.12), no gene assigned.
- H(+) + pyridoxal 5'-phosphate + 4 H2O + phosphate ⇌ NH4(+) + D-glyceraldehyde 3-phosphate + D-ribose 5-phosphate in the intracellular. pyridoxal 5'-phosphate synthase (glutamine hydrolyzing) (EC 4.3.3.6), encoded by MetaCyc_GI4L_1530_MONOMER. KEGG R10088.
- H2O + D-glyceraldehyde 3-phosphate + NAD(+) ⇌ 2 H(+) + NADH(2-) + 3-phospho-D-glycerate in the intracellular. MNXR22555_i (EC 1.2.1.3), encoded by MetaCyc_GI4L_973_MONOMER or MetaCyc_GI4L_1016_MONOMER or MetaCyc_GI4L_1096_MONOMER or MetaCyc_GI4L_1479_MONOMER or MetaCyc_GI4L_2480_MONOMER.
- NADH(2-) + H2O ⇌ (6S)-6beta-hydroxy-1,4,5,6-tetrahydronicotinamide adenine dinucleotide in the intracellular. MNXR22348_i, no gene assigned.
- H(+) + NADH(2-) + 3-[(3aS,4S,5R,7aS)-5-hydroxy-7a-methyl-1-oxo-octahydro-1H-inden-4-yl]-3-oxopropanoyl-CoA ⇌ NAD(+) + 3-[(3aS,4S,5R,7aS)-5-hydroxy-7a-methyl-1-oxo-octahydro-1H-inden-4-yl]-3-hydroxypropanoyl-CoA in the intracellular. MNXR22345_i (EC 1.1.1.35), encoded by MetaCyc_GI4L_190_MONOMER or MetaCyc_GI4L_1805_MONOMER or MetaCyc_GI4L_2610_MONOMER.
- H2O + (2E)-3-[(3aS,4S,5R,7aS)-5-hydroxy-7a-methyl-1-oxo-octahydro-1H-inden-4-yl]prop-2-enoyl-CoA ⇌ 3-[(3aS,4S,5R,7aS)-5-hydroxy-7a-methyl-1-oxo-octahydro-1H-inden-4-yl]-3-hydroxypropanoyl-CoA in the intracellular. MNXR22344_i (EC 4.2.1.-), no gene assigned.
- NAD(+) ⇌ cyclic ADP-ribose: C15H20N5O13P2 + nicotinamide in the intracellular. RXN-13872, no gene assigned.
- cyclic ADP-ribose: C15H20N5O13P2 + H2O ⇌ ADP-D-ribose + H(+) in the intracellular. RXN-13873, no gene assigned.
- H(+) + NADH(2-) + 4-hydroxybenzoyl-acetyl-CoA ⇌ 3-(4-hydroxyphenyl)-3-hydroxy-propionyl-CoA + NAD(+) in the intracellular. MNXR21331_i (EC 1.1.1.35), encoded by MetaCyc_GI4L_190_MONOMER or MetaCyc_GI4L_1805_MONOMER or MetaCyc_GI4L_2610_MONOMER.
- H2O + 4-coumaroyl-CoA ⇌ 3-(4-hydroxyphenyl)-3-hydroxy-propionyl-CoA in the intracellular. MNXR21330_i (EC 4.2.1.17), encoded by MetaCyc_GI4L_152_MONOMER or MetaCyc_GI4L_833_MONOMER or MetaCyc_GI4L_955_MONOMER or MetaCyc_GI4L_1903_MONOMER or MetaCyc_GI4L_1935_MONOMER.
- H(+) + NADH(2-) + 3-oxohexanoyl-CoA ⇌ (S)-3-hydroxyhexanoyl-CoA + NAD(+) in the intracellular. MNXR62629_i (EC 1.1.1.35), encoded by MetaCyc_GI4L_190_MONOMER or MetaCyc_GI4L_1805_MONOMER or MetaCyc_GI4L_2610_MONOMER.
- H2O + fluoroacetaldehyde + NAD(+) ⇌ 2 H(+) + NADH(2-) + fluoroacetate in the intracellular. fluoroacetaldehyde:NAD+ oxidoreductase (EC 1.2.1.69), no gene assigned. KEGG R07156.
- NADH(2-) + H2O ⇌ (6R)-6beta-hydroxy-1,4,5,6-tetrahydronicotinamide adenine dinucleotide in the intracellular. MNXR22349_i, no gene assigned.
- H(+) + NADH(2-) + 3-oxodecanoyl-CoA ⇌ (S)-3-hydroxydecanoyl-CoA + NAD(+) in the intracellular. MNXR62610_i (EC 1.1.1.35), encoded by MetaCyc_GI4L_190_MONOMER or MetaCyc_GI4L_1805_MONOMER or MetaCyc_GI4L_2610_MONOMER.
- H(+) + NADH(2-) + 3-oxo-fatty acyl-CoA(4-) ⇌ a (3S)-3-hydroxyacyl-CoA + NAD(+) in the intracellular. MNXR61444_i (EC 1.1.1.211, 1.1.1.35), encoded by MetaCyc_GI4L_190_MONOMER or MetaCyc_GI4L_1805_MONOMER or MetaCyc_GI4L_2610_MONOMER.
- a (3R)-3-hydroxyacyl-CoA ⇌ a (3S)-3-hydroxyacyl-CoA in the intracellular. MNXR20609_i (EC 5.1.2.3), encoded by MetaCyc_GI4L_190_MONOMER.
- H2O + a trans-2-enoyl-CoA ⇌ a (3S)-3-hydroxyacyl-CoA in the intracellular. MNXR20333_i (EC 4.2.1.17, 4.2.1.74), encoded by MetaCyc_GI4L_152_MONOMER or MetaCyc_GI4L_833_MONOMER or MetaCyc_GI4L_955_MONOMER or MetaCyc_GI4L_1903_MONOMER or MetaCyc_GI4L_1935_MONOMER.
- H(+) + NADH(2-) + a trans hexadecenoyl-[acp] ⇌ a palmitoyl-[acp] + NAD(+) in the intracellular. MNXR23954_i (EC 1.3.1.9), no gene assigned.
- 1-palmitoyl-sn-glycerol 3-phosphate + a palmitoyl-[acp] ⇌ dipalmitoyl phosphatidate + holo-[acyl-carrier protein] in the intracellular. MNXR38007_i (EC 2.3.1.51), no gene assigned.
- CO(2) + a 3-oxo-decanoyl-[acp] + holo-[acyl-carrier protein] ⇌ an octanoyl-[acp] + a malonyl-[acp] in the intracellular. MNXR37882_i (EC 2.3.1.41), no gene assigned.
- H(+) + NADH(2-) + a trans oct-2-enoyl-[acp] ⇌ an octanoyl-[acp] + NAD(+) in the intracellular. MNXR23950_i (EC 1.3.1.9), no gene assigned.
- H(+) + NADH(2-) + a trans dodec-2-enoyl-[acp] ⇌ a dodecanoyl-[acp] + NAD(+) in the intracellular. MNXR23952_i (EC 1.3.1.9), no gene assigned.
- H2O + fatty aldehyde + NAD(+) ⇌ 2 H(+) + NADH(2-) + a straight chain 2,3,4-saturated fatty acid in the intracellular. MNXR64148_i (EC 1.2.1.-), encoded by MetaCyc_GI4L_2480_MONOMER.
- diphosphate(3-) + AMP + a straight chain 2,3,4-saturated fatty acyl CoA ⇌ CoA + ATP + a straight chain 2,3,4-saturated fatty acid in the intracellular. MNXR64149_i (EC 6.2.1.-), encoded by MetaCyc_GI4L_1581_MONOMER or MetaCyc_GI4L_1582_MONOMER.
- CoA + 2-oxoglutarate + NAD(+) ⇌ NADH(2-) + CO(2) + succinyl-CoA in the intracellular. MNXR61625_i, encoded by MetaCyc_GI4L_1628_MONOMER.
- (R)-methylmalonyl-CoA ⇌ succinyl-CoA in the intracellular. MNXR62033_i (EC 5.4.99.2), encoded by MetaCyc_GI4L_2205_MONOMER.
- ADP + phosphate + succinyl-CoA ⇌ CoA + succinate(2-) + ATP in the intracellular. MNXR64187_i (EC 6.2.1.5), encoded by MetaCyc_GI4L_769_MONOMER or MetaCyc_GI4L_770_MONOMER.
- 3-oxo monocarboxylic acid + succinyl-CoA ⇌ 3-oxo-fatty acyl-CoA(4-) + succinate(2-) in the intracellular. MNXR61630_i (EC 2.8.3.5), encoded by MetaCyc_GI4L_846_MONOMER.
- acetoacetate + succinyl-CoA ⇌ succinate(2-) + acetoacetyl-CoA in the intracellular. MNXR64155_i (EC 2.8.3.5), encoded by MetaCyc_GI4L_846_MONOMER.
- acetoacetate + butanoyl-CoA ⇌ butyrate + acetoacetyl-CoA in the intracellular. MNXR61623_i (EC 2.8.3.9), no gene assigned.
- succinate(2-) + a menaquinone ⇌ a menaquinol + fumarate(2-) in the intracellular. MNXR52112_i (EC 1.3.5.4), encoded by MetaCyc_GI4L_2320_MONOMER.
- a menaquinol + oxaloacetate ⇌ a menaquinone + (S)-malate in the intracellular. MNXR52452_i (EC 1.1.5.4), no gene assigned.
- protoporphyrinogen(2-) + 3 a menaquinone ⇌ 3 a menaquinol + Protoporphyrin in the intracellular. MNXR63934_i (EC 1.3.5.3), no gene assigned.
- a quinone + (S)-malate ⇌ a quinol + oxaloacetate in the intracellular. MNXR37177_i (EC 1.1.5.4), encoded by MetaCyc_GI4L_62_MONOMER.
- H(+) + a quinone + NADPH ⇌ a quinol + NADP(+) in the intracellular. NADPH:quinone oxidoreductase (EC 1.6.5.10, 1.6.5.2), encoded by MetaCyc_GI4L_409_MONOMER. KEGG R07359.
- H(+) + NADPH + a 3-oxo-docosapentaenoyl [acp] ⇌ NADP(+) + 3R-hydroxy-docosapentaenoyl [acp] in the intracellular. MNXR62742_i (EC 1.1.1.100), encoded by MetaCyc_GI4L_2114_MONOMER or MetaCyc_GI4L_1345_MONOMER.
- H(+) + a cis,cis-delta7,25-3-oxo-C44:2-[acp] + NADPH ⇌ a cis,cis-delta7,25-3-hydroxyC44:2-[acp] + NADP(+) in the intracellular. MNXR64056_i (EC 1.1.1.100), encoded by MetaCyc_GI4L_2114_MONOMER or MetaCyc_GI4L_1345_MONOMER.
- H(+) + a cis-delta5-3-oxo-C24:1-[acp] + NADPH ⇌ a cis-delta5-3-hydroxyC24:1-[acp] + NADP(+) in the intracellular. MNXR64080_i (EC 1.1.1.100), encoded by MetaCyc_GI4L_2114_MONOMER or MetaCyc_GI4L_1345_MONOMER.
- H(+) + a 3-oxo-stearoyl-[acp] + NADPH ⇌ a (R)-3-hydroxystearoyl-[acp] + NADP(+) in the intracellular. MNXR23932_i (EC 1.1.1.100), encoded by MetaCyc_GI4L_2114_MONOMER or MetaCyc_GI4L_1345_MONOMER.